A KEGG organism pathway
Organism: Francisella tularensis subsp. holarctica PHIT-FT049 (Prokaryotes > Bacteria > other Gammaproteobacteria > Francisella)
Derived from the reference map by orthology, which does not show that the pathway is active here.

## Reaction sequence 1 (genes listed for only part of it)
1. D-Fructose 6-phosphate <=> D-Mannose 6-phosphate. D-Mannose 6-phosphate <=> D-Fructose 6-phosphate (R00772, EC 5.3.1.8). Catalysed by mannose-6-phosphate isomerase: X557_02045.
2. D-Mannose 6-phosphate <=> D-Mannose 1-phosphate. Reaction R01818. No gene is listed for this step.
3. D-Mannose 1-phosphate => GDP-mannose. GTP + D-Mannose 1-phosphate <=> Diphosphate + GDP-mannose (R00885, EC 2.7.7.13). Catalysed by mannose-1-phosphate guanylyltransferase: cpsB (X557_03240).

## Further reactions
* D-Fructose => D-Fructose 6-phosphate. ATP + D-Fructose <=> ADP + D-Fructose 6-phosphate (R00760, EC 2.7.1.4). Catalysed by fructokinase: X557_07705.
* D-Fructose 1,6-bisphosphate => D-Fructose 6-phosphate. D-Fructose 1,6-bisphosphate + H2O <=> D-Fructose 6-phosphate + Orthophosphate (R00762, EC 3.1.3.11). Catalysed by fructose-1,6-bisphosphatase II: glpX (X557_08745).
* D-Fructose 1,6-bisphosphate <=> D-Glyceraldehyde 3-phosphate. D-Fructose 1,6-bisphosphate <=> Glycerone phosphate + D-Glyceraldehyde 3-phosphate (R01068, EC 4.1.2.13). Catalysed by fructose-bisphosphate aldolase, class II: X557_05955.
* D-Glyceraldehyde 3-phosphate <=> Glycerone phosphate (R01015, EC 5.3.1.1). Catalysed by triosephosphate isomerase (TIM): X557_09180.
* D-Fructose 1-phosphate <=> Glycerone phosphate + D-Glyceraldehyde (R02568, EC 4.1.2.13). Catalysed by fructose-bisphosphate aldolase, class II: X557_05955.

The pathway described above: Fructose and mannose metabolism - Francisella tularensis subsp. holarctica PHIT-FT049
KEGG pathway fto00051
Class: Metabolism > Carbohydrate metabolism
